Model Exported from COBRA Toolbox (emilpaulitz/PCM): MetaCyc:L-glutamate degradation IV
Organism: an organism or community that the file does not name
4 reactions.

- Glutamate + H+, proton + 0.447846 prot_standard => 4-Aminobutanoate + CO2, carbon dioxide in the chloroplast. L-glutamate 1-carboxy-lyase (4-aminobutanoate-forming) (EC 4.1.1.15), no gene assigned. Evidence and GPR from Uniprot or BRENDA
- alpha-Ketoglutarate, 2-Oxoglutarate + H+, proton + 4-Aminobutanoate + 0.447846 prot_standard => Glutamate + Succinate semialdehyde in the chloroplast. 4-aminobutanoate:2-oxoglutarate aminotransferase (EC 2.6.1.19), no gene assigned. Evidence and GPR from Uniprot or BRENDA
- Glutamate + Succinate semialdehyde + 0.447846 prot_standard => alpha-Ketoglutarate, 2-Oxoglutarate + H+, proton + 4-Aminobutanoate in the chloroplast. 4-aminobutanoate:2-oxoglutarate aminotransferase (reversible) (EC 2.6.1.19), no gene assigned. Evidence and GPR from Uniprot or BRENDA
- H2O, water + Succinate semialdehyde + NAD+ + 0.447846 prot_standard => NADH + Succinate + H+, proton in the chloroplast. succinate-semialdehyde:NAD+ oxidoreductase (EC 1.2.1.16, 1.2.1.24), no gene assigned. Evidence and GPR from Uniprot or BRENDA